AGORA2 Escherichia coli O127 H27 str C43 90: Glycine, serine, alanine, and threonine metabolism
Organism: Escherichia coli O127 H27 str C43 90
21 reactions and 25 genes.

- ammonioacetone + Water + O2 => Hydrogen peroxide + methylglyoxal + Ammonium in the cytosol. Aminoacetone:Oxygen Oxidoreductase (Deaminating) (Flavin-Containing) (EC 1.4.3.21, 1.4.3.4, 1.4.3.6), encoded by C4390_RS19900.
- L-aspartate + ATP => 4-Phospho-L-aspartate + ADP in the cytosol. aspartate kinase, irreversible, encoded by 1090929.3.1.peg or 1090929.3.4114.peg or 1090929.3.4163.peg.
- L-Aspartate 4-semialdehyde + Nicotinamide adenine dinucleotide phosphate + hydrogenphosphate <=> 4-Phospho-L-aspartate + proton + Nicotinamide adenine dinucleotide phosphate - reduced in the cytosol. aspartate-semialdehyde dehydrogenase (EC 1.2.1.11), encoded by 1090929.3.3567_2.peg.
- Choline + Nicotinamide adenine dinucleotide => betaine aldehyde + proton + Nicotinamide adenine dinucleotide - reduced in the cytosol. choline dehydrogenase (EC 1.1.1.-, 1.1.1.1), encoded by C4390_RS21760.
- betaine aldehyde + Water + Nicotinamide adenine dinucleotide => glycine betaine + 2 proton + Nicotinamide adenine dinucleotide - reduced in the cytosol. betaine-aldehyde dehydrogenase (EC 1.2.1.8), encoded by C4390_RS21755.
- betaine aldehyde + Water + Nicotinamide adenine dinucleotide phosphate => glycine betaine + 2 proton + Nicotinamide adenine dinucleotide phosphate - reduced in the cytosol. betaine-aldehyde dehydrogenase (EC 1.2.1.8), encoded by C4390_RS21755.
- L-homoserine + Nicotinamide adenine dinucleotide <=> L-Aspartate 4-semialdehyde + proton + Nicotinamide adenine dinucleotide - reduced in the cytosol. homoserine dehydrogenase (NADH) (EC 1.1.1.3), encoded by 1090929.3.1_1.peg or 1090929.3.4114_1.peg.
- L-homoserine + Nicotinamide adenine dinucleotide phosphate <=> L-Aspartate 4-semialdehyde + proton + Nicotinamide adenine dinucleotide phosphate - reduced in the cytosol. homoserine dehydrogenase (NADPH) (EC 1.1.1.3), encoded by 1090929.3.1.peg or 1090929.3.4114.peg.
- ATP + L-homoserine => ADP + proton + O-phosphonato-L-homoserine(2-) in the cytosol. homoserine kinase (EC 2.7.1.39), encoded by 1090929.3.2_6.peg.
- Water + O-phosphonato-L-homoserine(2-) => hydrogenphosphate + L-threonine in the cytosol. Threonine Synthase (EC 4.2.3.1), encoded by 1090929.3.3.peg.
- L-threonine => Acetaldehyde + Glycine in the cytosol. Threonine aldolase, encoded by 1090929.3.4844.peg.
- Glycine + proton + Lipoylprotein => S-Aminomethyldihydrolipoylprotein + Carbon dioxide in the cytosol. glycine-cleavage complex (EC 1.4.4.2), encoded by C4390_RS09730.
- S-Aminomethyldihydrolipoylprotein + 5,6,7,8-Tetrahydrofolate => Dihydrolipolprotein + 5,10-Methylenetetrahydrofolate + Ammonium in the cytosol. glycine cleavage complex (EC 2.1.2.10), encoded by C4390_RS09725 and C4390_RS09720.
- Dihydrolipolprotein + Nicotinamide adenine dinucleotide => proton + Lipoylprotein + Nicotinamide adenine dinucleotide - reduced in the cytosol. glycine-cleavage complex (EC 1.8.1.4), encoded by C4390_RS22825 or (C4390_RS09725 and C4390_RS09730) or (C4390_RS09725 and unknown genes.
- L-serine + 5,6,7,8-Tetrahydrofolate <=> Glycine + Water + 5,10-Methylenetetrahydrofolate in the cytosol. Glycine Hydroxymethyltransferase, Reversible (EC 2.1.2.1), encoded by 1090929.3.2641.peg.
- Acetyl-CoA + Glycine <=> L-2-amino-3-oxobutanoic acid + Coenzyme A in the cytosol. glycine C-acetyltransferase (EC 2.3.1.29), encoded by 1090929.3.3137_5.peg or 1090929.3.3767_4.peg.
- Nicotinamide adenine dinucleotide + L-threonine => L-2-amino-3-oxobutanoic acid + proton + Nicotinamide adenine dinucleotide - reduced in the cytosol. L-threonine dehydrogenase (EC 1.1.1.103), encoded by 1090929.3.3766.peg.
- L-threonine => 2-Oxobutanoate + Ammonium in the cytosol. L-Threonine Deaminase (EC 4.3.1.19), encoded by 1090929.3.3279_2.peg or 1090929.3.3942_3.peg.
- 3-phosphonatooxypyruvate(3-) + L-glutamate => 2-Oxoglutarate + O-Phospho-L-serine in the cytosol. Phosphoserine Transaminase (EC 2.6.1.52), encoded by 1090929.3.948_2.peg.
- Water + O-Phospho-L-serine => hydrogenphosphate + L-serine in the cytosol. Phosphoserine Phosphatase (L-Serine) (EC 3.1.3.3), encoded by 1090929.3.4588_4.peg.
- D-serine => Ammonium + Pyruvate in the cytosol. d_Serine deaminase (EC 4.3.1.18), encoded by C4390_RS12300.